Organism: Saccharomyces cerevisiae S288C
Source: YMDB

## Proteins
Probable 1-acyl-sn-glycerol-3-phosphate acyltransferase (SLC1, YDL052C, P33333); Glycerol-3-phosphate O-acyltransferase 1 (GPT1, YBL011W, P32784); Glycerol-3-phosphate O-acyltransferase 2 (GPT2, YKR067W, P36148); Lysophospholipid acyltransferase (ALE1, YOR175C, Q08548); CDP-diacylglycerol--glycerol-3-phosphate 3-phosphatidyltransferase (PGS1, YCL004W, P25578); Phosphatidate cytidylyltransferase (CDS1, YBR029C, P38221); Cardiolipin synthase (CRD1, YDL142C, Q07560); Lipase 5 (TGL5, YOR081C, Q12043); Lipase 4 (TGL4, YKR089C, P36165); Phosphatidylglycerophosphatase GEP4, mitochondrial (GEP4, YHR100C, P38812); Taz1p (N1NWI7); Cld1p (N1P9W4); Mitochondrial distribution and morphology protein 35 (MDM35, YKL053C-A, O60200); Mitochondrial distribution and morphology protein 10 (MDM10, YAL010C, P18409); Maintenance of mitochondrial morphology protein 1 (MMM1, YLL006W, P41800); Mitochondrial distribution and morphology protein 34 (MDM34, YGL219C, P53083); Phosphatidate cytidylyltransferase, mitochondrial (TAM41, YGR046W, P53230); Protein UPS1, mitochondrial (UPS1, YLR193C, Q05776); Lysophosphatidic acid:oleoyl-CoA acyltransferase 1 (LOA1, YPR139C, Q06508); Mitochondrial distribution and morphology protein 12 (MDM12, YOL009C, Q92328)

## Metabolites
Coenzyme A; Glycerol 3-phosphate; Pyrophosphate; LPA(16:0/0:0); Cytidine triphosphate; Palmityl-CoA; Dihydroxyacetone phosphate; Cytidine monophosphate; NADPH; NADP; hexadec-2-enoyl-CoA; palmitoyl-CoA; hydron; water; phosphate; PA(16:0/16:1(9Z)); CL(14:1(11Z)/16:0/16:1(11Z)/16:1(9Z)); 1-MLCL(0:0/16:0/16:0/16:0); 2-MLCL(16:0/16:0/16:0/0:0); CDP-DG(14:1(11Z)/16:0); CDP-DG(16:1(11Z)/16:1(9Z)); PA(14:1(11Z)/16:0); PGP(14:1(11Z)/16:0); PG(14:1(11Z)/16:0); Glycerone phosphate

## Reactions of these enzymes among the pathway's metabolites
1. PA(14:1(11Z)/16:0) + Hydrogen Ion + Cytidine triphosphate => Pyrophosphate + CDP-DG(14:1(11Z)/16:0); enzyme: Phosphatidate cytidylyltransferase (CDS1), Phosphatidate cytidylyltransferase, mitochondrial (TAM41)
2. CDP-DG(14:1(11Z)/16:0) + Glycerol 3-phosphate => PGP(14:1(11Z)/16:0) + Hydrogen Ion + Cytidine monophosphate; enzyme: CDP-diacylglycerol--glycerol-3-phosphate 3-phosphatidyltransferase (PGS1)
3. PGP(14:1(11Z)/16:0) + Water => Phosphate + PG(14:1(11Z)/16:0); enzyme: Phosphatidylglycerophosphatase GEP4, mitochondrial (GEP4)
4. PG(14:1(11Z)/16:0) + CDP-DG(16:1(11Z)/16:1(9Z)) => Cytidine monophosphate + Hydrogen Ion + CL(14:1(11Z)/16:0/16:1(11Z)/16:1(9Z)); enzyme: Cardiolipin synthase (CRD1)
5. CL(14:1(11Z)/16:0/16:1(11Z)/16:1(9Z)) => 1-MLCL(0:0/16:0/16:0/16:0); enzyme: Cld1p (N1P9W4)
6. 2-MLCL(16:0/16:0/16:0/0:0) => CL(14:1(11Z)/16:0/16:1(11Z)/16:1(9Z)); enzyme: Taz1p (N1NWI7)

Pathway: Cardiolipin Biosynthesis CL(14:1(11Z)/16:0/16:1(11Z)/16:1(9Z)) (PW009982)